One subsystem of 1313.39228 (emmamglass/PATHGENN), a genome-scale metabolic model of an organism or community that the file does not name: 8 reactions and 4 genes.
The model file names no subsystems; reactions are grouped by the subsystem or pathway that their identifiers have in BiGG, VMH, KEGG or MetaCyc, so a group may be only a fragment of its pathway.
Gene identifiers with a prefix, such as mdv:C5Q96_00430, appear to be sequence matches in KEGG and can belong to other species.

1. Tyrosine Transaminase, EC 2.6.1.1, 2.6.1.5, 2.6.1.57
   2-Oxoglutarate + L-Tyrosine <=> p-hydroxyphenylpyruvate + L-Glutamate  (cytosol)
   Genes: mdv:C5Q96_00430

2. R08774, EC 2.1.1.201
   2-Polyprenyl-6-methoxy-1,4-benzoquinone + S-Adenosyl-L-methionine <=> 2-Polyprenyl-3-methyl-6-methoxy-1,4-benzoquinone + S-Adenosyl-homocysteine + H+  (cytosol)
   Genes: eft:M395_10790 or mfi:DSM1535_1297

3. S-Adenosyl-L-Methione:Demethylmenaquinone Methyltransferase, EC 2.1.1.163
   2dmmq7 + S-Adenosyl-L-methionine <=> mql7 + S-Adenosyl-homocysteine + H+  (cytosol)
   Genes: eft:M395_10790 or mfi:DSM1535_1297

4. S-adenosyl-L-methione:demethylmenaquinol methyltransferase, EC 2.1.1.163
   Demethylmenaquinol + S-Adenosyl-L-methionine <=> Menaquinol + S-Adenosyl-homocysteine + H+  (cytosol)
   Genes: eft:M395_10790 or mfi:DSM1535_1297

5. rxn03397_c, EC 2.1.1.201
   2-Octaprenyl-6-methoxy-1,4-benzoquinone + S-Adenosyl-L-methionine => 2-Octaprenyl-3-methyl-6-methoxy-1,4-benzoquinone + S-Adenosyl-homocysteine + H+  (cytosol)
   Genes: eft:M395_10790 or mfi:DSM1535_1297

6. rxn04674, EC 2.1.1.163
   Demethylphylloquinone + S-Adenosyl-L-methionine => Vitamin K1 + S-Adenosyl-homocysteine + H+  (cytosol)
   Genes: eft:M395_10790 or mfi:DSM1535_1297

7. R07501, EC 2.1.1.-, 2.1.1.295
   2-Methyl-6-phytylquinol + S-Adenosyl-L-methionine => 2,3-Dimethyl-5-phytylquinol + S-Adenosyl-homocysteine + H+  (cytosol)
   Genes: pbm:CL52_05635

8. chorismate pyruvate-lyase (4-hydroxybenzoate-forming), EC 4.1.3.40
   Pyruvate + 4-Hydroxybenzoate => Chorismate  (cytosol)

Genes: mdv:C5Q96_00430, eft:M395_10790, mfi:DSM1535_1297, pbm:CL52_05635

Subsystem: Ubiquinone and other terpenoid-quinone biosynthesis